One subsystem of iECOK1_1307 (pascalaldo/bigg_models_data), a genome-scale metabolic model of an organism or community that the file does not name: 141 reactions and 77 genes.

1. 2',3'-cyclic-nucleotide phosphodiesterase (UMP) (periplasm), EC 3.1.4.16
   2',3'-Cyclic UMP + H2O -> 3'-UMP + H+  (periplasm)
   Genes: ECOK1_4733

2. 3'-nucleotidase (UMP) (periplasm), EC 3.1.3.6
   3'-UMP + H2O -> Uridine + Phosphate  (periplasm)
   Genes: ECOK1_4733

3. 2',3'-cyclic-nucleotide phosphodiesterase (CMP) (periplasm), EC 3.1.4.16
   H2O + 2',3'-Cyclic CMP -> 3'-cmp + H+  (periplasm)
   Genes: ECOK1_4733

4. 3'-nucleotidase (CMP) (periplasm), EC 3.1.3.6
   3'-cmp + H2O -> Phosphate + Cytidine  (periplasm)
   Genes: ECOK1_4733

5. 2',3'-cyclic-nucleotide phosphodiesterase (AMP) (periplasm), EC 3.1.4.16
   2',3'-Cyclic AMP + H2O -> H+ + 3'-AMP  (periplasm)
   Genes: ECOK1_4733

6. 3'-nucleotidase (AMP) (periplasm), EC 3.1.3.6
   H2O + 3'-AMP -> Phosphate + Adenosine  (periplasm)
   Genes: ECOK1_4733

7. 2',3'-cyclic-nucleotide phosphodiesterase (GMP) (periplasm), EC 3.1.4.16
   2',3'-Cyclic GMP + H2O -> H+ + 3'-GMP  (periplasm)
   Genes: ECOK1_4733

8. 3'-nucleotidase (GMP) (periplasm), EC 3.1.3.6
   H2O + 3'-GMP -> Guanosine + Phosphate  (periplasm)
   Genes: ECOK1_4733

9. adenylate kinase, EC 2.7.4.3
   ATP + AMP <-> 2 ADP  (cytosol)
   Genes: ECOK1_0456

10. adentylate kinase (GTP), EC 2.7.4.10, 2.7.4.4
   AMP + GTP <-> ADP + GDP  (cytosol)
   Genes: ECOK1_0456

11. adenylate cyclase, EC 4.6.1.1
   ATP -> cAMP + Diphosphate  (cytosol)
   Genes: ECOK1_4253

12. 3',5'-cyclic-nucleotide phosphodiesterase, EC 3.1.4.17, 3.1.4.53
   cAMP + H2O -> H+ + AMP  (cytosol)
   Genes: ECOK1_1643

13. ADPribose diphosphatase, EC 3.6.1.13
   H2O + ADPribose -> AMP + alpha-D-Ribose 5-phosphate + 2 H+  (cytosol)
   Genes: ECOK1_3810 or ECOK1_3462

14. AMP nucleosidase, EC 3.2.2.4
   AMP + H2O -> Adenine + alpha-D-Ribose 5-phosphate  (cytosol)
   Genes: ECOK1_2159

15. adenine deaminase, EC 3.5.4.2
   H2O + Adenine + H+ -> Hypoxanthine + Ammonium  (cytosol)
   Genes: ECOK1_4118

16. hypoxanthine dehydrogenase, EC 1.17.1.4
   H2O + Hypoxanthine + NAD+ -> Xanthine + H+ + NADH  (cytosol)
   Genes: ECOK1_3252 and ECOK1_3253 and ECOK1_3254

17. purine-nucleoside phosphorylase (Xanthosine), EC 2.4.2.-, 2.4.2.1
   Xanthosine + Phosphate <-> alpha-D-Ribose 1-phosphate + Xanthine  (cytosol)
   Genes: ECOK1_2723

18. purine-nucleoside phosphorylase (Adenosine), EC 2.4.2.1
   Adenosine + Phosphate <-> Adenine + alpha-D-Ribose 1-phosphate  (cytosol)
   Genes: ECOK1_4950

19. adenine phosphoribosyltransferase, EC 2.4.2.7, 2.4.2.8
   Adenine + 5-Phospho-alpha-D-ribose 1-diphosphate -> AMP + Diphosphate  (cytosol)
   Genes: ECOK1_0451

20. purine-nucleoside phosphorylase (Deoxyadenosine), EC 2.4.2.1
   Deoxyadenosine + Phosphate <-> Adenine + 2-Deoxy-D-ribose 1-phosphate  (cytosol)
   Genes: ECOK1_4950

21. deoxyuridine phosphorylase, EC 2.4.2.1, 2.4.2.2, 2.4.2.3
   Deoxyuridine + Phosphate <-> Uracil + 2-Deoxy-D-ribose 1-phosphate  (cytosol)
   Genes: ECOK1_4948 or ECOK1_4950

22. purine-nucleoside phosphorylase (Deoxyguanosine), EC 2.4.2.1, 2.4.2.4
   Deoxyguanosine + Phosphate <-> Guanine + 2-Deoxy-D-ribose 1-phosphate  (cytosol)
   Genes: ECOK1_2723 or ECOK1_4950

23. purine-nucleoside phosphorylase (Deoxyinosine), EC 2.4.2.1, 2.4.2.4
   Deoxyinosine + Phosphate <-> 2-Deoxy-D-ribose 1-phosphate + Hypoxanthine  (cytosol)
   Genes: ECOK1_2723 or ECOK1_4950

24. thymidine phosphorylase, EC 2.4.2.2, 2.4.2.4
   Thymidine + Phosphate <-> Thymine + 2-Deoxy-D-ribose 1-phosphate  (cytosol)
   Genes: ECOK1_4948

25. hypoxanthine phosphoribosyltransferase (Hypoxanthine), EC 2.4.2.8
   Hypoxanthine + 5-Phospho-alpha-D-ribose 1-diphosphate -> Diphosphate + IMP  (cytosol)
   Genes: ECOK1_0261 or ECOK1_0127

26. 5'-nucleotidase (IMP), EC 3.1.3.5, 3.1.3.99
   H2O + IMP -> Inosine + Phosphate  (cytosol)
   Genes: ECOK1_3123

27. Inosine hydrolase, EC 3.2.2.1, 3.2.2.2, 3.2.2.8
   H2O + Inosine -> D-Ribose + Hypoxanthine  (cytosol)
   Genes: ECOK1_0026

28. purine-nucleoside phosphorylase (Inosine), EC 2.4.2.1, 2.4.2.15
   Inosine + Phosphate <-> Hypoxanthine + alpha-D-Ribose 1-phosphate  (cytosol)
   Genes: ECOK1_2723 or ECOK1_4950

29. purine-nucleoside phosphorylase (Guanosine), EC 2.4.2.1, 2.4.2.15
   Guanosine + Phosphate <-> Guanine + alpha-D-Ribose 1-phosphate  (cytosol)
   Genes: ECOK1_2723 or ECOK1_4950

30. guanine deaminase, EC 3.5.4.3
   Guanine + H2O + H+ -> Xanthine + Ammonium  (cytosol)
   Genes: ECOK1_3269

31. xanthine dehydrogenase, EC 1.17.1.4
   H2O + Xanthine + NAD+ -> H+ + NADH + Urate  (cytosol)
   Genes: ECOK1_3252 and ECOK1_3253 and ECOK1_3254

32. xanthine phosphoribosyltransferase, EC 2.4.2.22, 2.4.2.8
   5-Phospho-alpha-D-ribose 1-diphosphate + Xanthine -> Xanthosine 5'-phosphate + Diphosphate  (cytosol)
   Genes: ECOK1_0261

33. 5'-nucleotidase (XMP), EC 3.1.3.5
   H2O + Xanthosine 5'-phosphate -> Xanthosine + Phosphate  (cytosol)
   Genes: ECOK1_3123

34. Xanthosine hydrolase, EC 3.2.2.1
   H2O + Xanthosine -> D-Ribose + Xanthine  (cytosol)
   Genes: ECOK1_0026

35. guanine phosphoribosyltransferase, EC 2.4.2.22, 2.4.2.7, 2.4.2.8
   Guanine + 5-Phospho-alpha-D-ribose 1-diphosphate -> Diphosphate + GMP  (cytosol)
   Genes: ECOK1_0261 or ECOK1_0127

36. guanylate kinase (GMP:ATP), EC 2.7.4.8
   GMP + ATP <-> GDP + ADP  (cytosol)
   Genes: ECOK1_4090

37. 5'-nucleotidase (GMP), EC 3.1.3.5
   H2O + GMP -> Guanosine + Phosphate  (cytosol)
   Genes: ECOK1_3123

38. guanosine kinase, EC 2.7.1.73
   ATP + Guanosine -> ADP + H+ + GMP  (cytosol)
   Genes: ECOK1_0459

39. pyrimidine-nucleoside phosphorylase (uracil), EC 2.4.2.2, 2.4.2.3
   Phosphate + Uridine <-> alpha-D-Ribose 1-phosphate + Uracil  (cytosol)
   Genes: ECOK1_4296

40. dihydrouracil dehydrogenase (NAD), EC 1.3.1.1
   5,6-dihydrouracil + NAD+ <-> Uracil + H+ + NADH  (cytosol)
   Genes: ECOK1_2377 and ECOK1_2376

41. pyrimidine oxygenase
   Uracil + O2 + H+ + NADH -> Ureidoacrylate peracid + NAD+  (cytosol)
   Genes: ECOK1_1064 and ECOK1_1059

42. peroxyureidoacrylate hydrolase, EC 3.5.1.110
   H2O + Ureidoacrylate peracid -> Carbamate + H+ + Peroxyaminoacrylate  (cytosol)
   Genes: ECOK1_1063

43. carbamate deaminase, EC 3.5.1.110, 4.2.1.104
   Carbamate + 2 H+ -> CO2 + Ammonium  (cytosol)
   Genes: none (spontaneous)

44. peroxyaminoacrylate reductase
   Peroxyaminoacrylate + NADH -> NAD+ + 3-Aminoacrylate + H2O  (cytosol)
   Genes: ECOK1_1062

45. 3-aminoacrylate hydrolase, EC 3.5.1.-
   H2O + 3-Aminoacrylate + H+ -> Ammonium + Malonate semialdehyde  (cytosol)
   Genes: ECOK1_1061

46. malonic semialdehyde reductase, EC 1.1.1.-, 1.1.1.298
   NADPH + Malonate semialdehyde + H+ -> 3-Hydroxypropanoate + NADP+  (cytosol)
   Genes: ECOK1_1060 or ECOK1_1692

47. uracil phosphoribosyltransferase, EC 2.4.2.9
   Uracil + 5-Phospho-alpha-D-ribose 1-diphosphate -> UMP + Diphosphate  (cytosol)
   Genes: ECOK1_2794

48. 5'-nucleotidase (UMP), EC 3.1.3.5
   H2O + UMP -> Uridine + Phosphate  (cytosol)
   Genes: ECOK1_3123 or ECOK1_4885

49. uridine kinase (GTP:Uridine), EC 2.7.1.48
   Uridine + GTP -> UMP + H+ + GDP  (cytosol)
   Genes: ECOK1_2296

50. UMP kinase, EC 2.7.4.14, 2.7.4.22, 2.7.4.4
   ATP + UMP <-> UDP + ADP  (cytosol)
   Genes: ECOK1_0977 or ECOK1_0172

51. insosine kinase, EC 2.7.1.73
   ATP + Inosine -> ADP + H+ + IMP  (cytosol)
   Genes: ECOK1_0459

52. Ap4A synthetase, EC 2.7.7
   2 ATP + H+ -> P1,P4-Bis(5'-adenosyl) tetraphosphate + Diphosphate  (cytosol)
   Genes: ECOK1_3276

53. Ap4A hydrolase, EC 3.6.1.41
   H2O + P1,P4-Bis(5'-adenosyl) tetraphosphate -> 2 ADP + 2 H+  (cytosol)
   Genes: ECOK1_0049

54. Ap5A hydrolase, EC 3.6.1.61
   P1,P5-Bis(5'-adenosyl) pentaphosphate + H2O -> ATP + ADP + 2 H+  (cytosol)
   Genes: ECOK1_0049

55. ATP amine hydrolysis (spontaneous), EC 3.5.4.17, 3.5.4.18
   ATP + H2O + H+ -> Ammonium + ITP  (cytosol)
   Genes: none (spontaneous)

56. adentylate kinase (ITP)
   AMP + ITP <-> ADP + IDP  (cytosol)
   Genes: ECOK1_0456

57. nucleoside-triphosphatase (ITP), EC 3.6.1, 3.6.1.5
   ITP + H2O -> H+ + IDP + Phosphate  (cytosol)
   Genes: ECOK1_4675 or ECOK1_4964

58. Nucleoside triphosphate pyrophosphorylase (itp), EC 3.6.1.-, 3.6.1.8, 3.6.1.9
   H2O + ITP -> H+ + Diphosphate + IMP  (cytosol)
   Genes: ECOK1_3342

59. CMP nucleosidase, EC 3.2.2.10
   CMP + H2O -> Cytosine + alpha-D-Ribose 5-phosphate  (cytosol)

60. Cytosine deaminase, EC 3.5.4.1
   Cytosine + H+ + H2O -> Uracil + Ammonium  (cytosol)
   Genes: ECOK1_0333

61. cytidylate kinase (CMP), EC 2.7.4.14, 2.7.4.25
   ATP + CMP <-> ADP + CDP  (cytosol)
   Genes: ECOK1_0977

62. nucleoside-diphosphate kinase (ATP:CDP), EC 2.7.4.6
   ATP + CDP <-> ADP + CTP  (cytosol)
   Genes: ECOK1_2866 or ECOK1_0456

63. nucleoside-triphosphatase (CTP), EC 3.6.1.15, 3.6.1.5
   CTP + H2O -> CDP + H+ + Phosphate  (cytosol)
   Genes: ECOK1_4675

64. ribonucleoside-diphosphate reductase (CDP), EC 1.17.4.1
   Reduced thioredoxin + CDP -> dCDP + Oxidized thioredoxin + H2O  (cytosol)
   Genes: ((ECOK1_2469 and ECOK1_2470) and ECOK1_4226) or ((ECOK1_2469 and ECOK1_2470) and ECOK1_2926)

65. cytidylate kinase (dCMP), EC 2.7.4.13, 2.7.4.14, 2.7.4.25
   ATP + dCMP <-> ADP + dCDP  (cytosol)
   Genes: ECOK1_0977

66. nucleoside-diphosphate kinase (ATP:dCDP), EC 2.7.4.6
   dCDP + ATP <-> ADP + dCTP  (cytosol)
   Genes: ECOK1_0456 or ECOK1_2866

67. dCTP deaminase, EC 3.5.4.13
   H2O + dCTP + H+ -> dUTP + Ammonium  (cytosol)
   Genes: ECOK1_2295

68. dUTP diphosphatase, EC 3.6.1.-, 3.6.1.23, 3.6.1.9
   dUTP + H2O -> dUMP + H+ + Diphosphate  (cytosol)
   Genes: ECOK1_4081 or ECOK1_2487

69. 5'-nucleotidase (dUMP), EC 3.1.3.5, 3.1.3.89
   dUMP + H2O -> Deoxyuridine + Phosphate  (cytosol)
   Genes: ECOK1_2524 or ECOK1_3123 or ECOK1_4885

70. deoxyuridine kinase (ATP:Deoxyuridine), EC 2.7.1.145, 2.7.1.21
   ATP + Deoxyuridine -> dUMP + ADP + H+  (cytosol)
   Genes: ECOK1_1393

71. thymidylate synthase, EC 2.1.1.45
   dUMP + 5,10-Methylenetetrahydrofolate -> dTMP + 7,8-Dihydrofolate  (cytosol)
   Genes: ECOK1_3231

72. dTMP kinase, EC 2.7.4.12, 2.7.4.13, 2.7.4.9
   ATP + dTMP <-> ADP + dTDP  (cytosol)
   Genes: ECOK1_1205

73. nucleoside-diphosphate kinase (ATP:dTDP), EC 2.7.4.6
   ATP + dTDP <-> ADP + dTTP  (cytosol)
   Genes: ECOK1_0456 or ECOK1_2866

74. Nucleoside triphosphate pyrophosphorylase (dttp), EC 3.6.1.19, 3.6.1.9
   H2O + dTTP -> H+ + Diphosphate + dTMP  (cytosol)
   Genes: ECOK1_3155 or ECOK1_2487

75. 5'-nucleotidase (dTMP), EC 3.1.3.35, 3.1.3.5, 3.1.3.89
   H2O + dTMP -> Thymidine + Phosphate  (cytosol)
   Genes: ECOK1_2524 or ECOK1_3123 or ECOK1_4885

76. thymidine kinase (ATP:thymidine), EC 2.7.1.145, 2.7.1.21
   ATP + Thymidine -> ADP + H+ + dTMP  (cytosol)
   Genes: ECOK1_1393

77. uridylate kinase dUMP, EC 2.7.4.13, 2.7.4.4, 2.7.4.9
   ATP + dUMP <-> ADP + dUDP  (cytosol)
   Genes: ECOK1_0172

78. nucleoside-diphosphate kinase (ATP:dUDP), EC 2.7.4.6
   ATP + dUDP <-> dUTP + ADP  (cytosol)
   Genes: ECOK1_2866 or ECOK1_0456

79. Nucleoside triphosphate pyrophosphorylase (dctp), EC 3.6.1.12, 3.6.1.65, 3.6.1.9
   H2O + dCTP -> dCMP + H+ + Diphosphate  (cytosol)
   Genes: ECOK1_3155 or ECOK1_2487 or ECOK1_1880

80. 5'-nucleotidase (dCMP), EC 3.1.3.5, 3.1.3.89
   H2O + dCMP -> Deoxycytidine + Phosphate  (cytosol)
   Genes: ECOK1_3123 or ECOK1_2524

81. deoxycytidine deaminase, EC 3.5.4.5
   H2O + Deoxycytidine + H+ -> Ammonium + Deoxyuridine  (cytosol)
   Genes: ECOK1_2373

82. ribonucleoside-diphosphate reductase (CDP) (glutaredoxin)
   glutaredoxin (reduced) + CDP -> H2O + dCDP + glutaredoxin (oxidized)  (cytosol)
   Genes: (ECOK1_0851 and (ECOK1_3043 and ECOK1_3044)) or (ECOK1_4054 and (ECOK1_3043 and ECOK1_3044)) or (ECOK1_1773 and (ECOK1_3043 and ECOK1_3044)) or (ECOK1_1172 and (ECOK1_3043 and ECOK1_3044))

83. Nucleoside triphosphate pyrophosphorylase (ctp), EC 3.6.1.65, 3.6.1.8, 3.6.1.9
   CTP + H2O -> CMP + H+ + Diphosphate  (cytosol)
   Genes: ECOK1_1880 or ECOK1_3155

84. ribonucleoside-triphosphate reductase (CTP) (flavodoxin)
   2 Flavodoxin reduced + CTP + 2 H+ -> dCTP + 2 flavodoxin semi oxidized + H2O  (cytosol)
   Genes: (ECOK1_0695 and ECOK1_4392 and ECOK1_4754 and ECOK1_4753) or (ECOK1_3282 and ECOK1_4392 and ECOK1_4754 and ECOK1_4753) or (ECOK1_0695 and ECOK1_4754) or (ECOK1_3282 and ECOK1_4754)

85. Gp4G hydrolase
   H2O + P1,P4-Bis(5'-guanosyl) tetraphosphate -> 2 H+ + 2 GDP  (cytosol)
   Genes: ECOK1_0049

86. GTP amine hydrolysis (spontaneous)
   H2O + H+ + GTP -> Ammonium + XTP  (cytosol)
   Genes: none (spontaneous)

87. nucleoside-triphosphatase (XTP), EC 3.6.1
   H2O + XTP -> XDP + H+ + Phosphate  (cytosol)
   Genes: ECOK1_4964

88. Nucleoside triphosphate pyrophosphorylase (xtp), EC 3.6.1.-, 3.6.1.66
   H2O + XTP -> Xanthosine 5'-phosphate + H+ + Diphosphate  (cytosol)
   Genes: ECOK1_3342

89. guanylate cyclase, EC 4.6.1.1, 4.6.1.2
   GTP -> Diphosphate + 3',5'-Cyclic GMP  (cytosol)

90. 3',5'-cyclic-nucleotide phosphodiesterase, EC 3.1.4.17, 3.1.4.35
   H2O + 3',5'-Cyclic GMP -> H+ + GMP  (cytosol)
   Genes: ECOK1_1643

91. nucleoside-diphosphate kinase (ATP:GDP), EC 2.7.4.6
   ATP + GDP <-> ADP + GTP  (cytosol)
   Genes: ECOK1_0456 or ECOK1_2866

92. nucleoside-diphosphate kinase (ATP:UDP), EC 2.7.4.6
   ATP + UDP <-> UTP + ADP  (cytosol)
   Genes: ECOK1_0456 or ECOK1_2866

93. Nucleoside triphosphate pyrophosphorylase (utp), EC 3.6.1.8, 3.6.1.9
   UTP + H2O -> UMP + H+ + Diphosphate  (cytosol)
   Genes: ECOK1_3155

94. ribonucleoside-triphosphate reductase (UTP) (flavodoxin)
   2 Flavodoxin reduced + UTP + 2 H+ -> dUTP + H2O + 2 flavodoxin semi oxidized  (cytosol)
   Genes: (ECOK1_0695 and ECOK1_4392 and ECOK1_4754 and ECOK1_4753) or (ECOK1_3282 and ECOK1_4392 and ECOK1_4754 and ECOK1_4753) or (ECOK1_0695 and ECOK1_4754) or (ECOK1_3282 and ECOK1_4754)

95. nicotinate-nucleotide adenylyltransferase, EC 2.7.7.1, 2.7.7.18
   ATP + Nicotinate D-ribonucleotide + H+ <-> Deamino-NAD+ + Diphosphate  (cytosol)
   Genes: ECOK1_0649

96. 5'-nucleotidase (XMP), EC 3.1.3.5
   H2O + Xanthosine 5'-phosphate -> Phosphate + Xanthosine  (periplasm)
   Genes: ECOK1_0462 or ECOK1_4556

97. 5'-nucleotidase (IMP), EC 3.1.3.5, 3.1.3.99
   IMP + H2O -> Inosine + Phosphate  (periplasm)
   Genes: ECOK1_0462 or ECOK1_4556

98. 5'-nucleotidase (dIMP) (periplasm)
   H2O + dIMP -> Deoxyinosine + Phosphate  (periplasm)
   Genes: ECOK1_0462 or ECOK1_4556

99. 5'-nucleotidase (dUMP), EC 3.1.3.5, 3.1.3.89
   dUMP + H2O -> Deoxyuridine + Phosphate  (periplasm)
   Genes: ECOK1_0462 or ECOK1_4556

100. 5'-nucleotidase (UMP), EC 3.1.3.5
   UMP + H2O -> Uridine + Phosphate  (periplasm)
   Genes: ECOK1_0462 or ECOK1_4556

101. 5'-nucleotidase (dCMP), EC 3.1.3.5, 3.1.3.89
   dCMP + H2O -> Phosphate + Deoxycytidine  (periplasm)
   Genes: ECOK1_0462 or ECOK1_4556

102. 5'-nucleotidase (CMP), EC 3.1.3.5, 3.1.3.91
   CMP + H2O -> Cytidine + Phosphate  (cytosol)
   Genes: ECOK1_3123

103. cytidine deaminase, EC 3.5.4.5
   H2O + Cytidine + H+ -> Uridine + Ammonium  (cytosol)
   Genes: ECOK1_2373

104. cytidine kinase (GTP), EC 2.7.1.213, 2.7.1.48
   GTP + Cytidine -> CMP + GDP + H+  (cytosol)
   Genes: ECOK1_2296

105. 5'-nucleotidase (CMP), EC 3.1.3.5, 3.1.3.91
   H2O + CMP -> Cytidine + Phosphate  (periplasm)
   Genes: ECOK1_0462 or ECOK1_4556

106. 5'-nucleotidase (dTMP), EC 3.1.3.35, 3.1.3.5, 3.1.3.89
   H2O + dTMP -> Thymidine + Phosphate  (periplasm)
   Genes: ECOK1_0462 or ECOK1_4556

107. 5'-nucleotidase (dAMP), EC 3.1.3.5, 3.1.3.89
   H2O + dAMP -> Deoxyadenosine + Phosphate  (periplasm)
   Genes: ECOK1_0462 or ECOK1_4556

108. 5'-nucleotidase (AMP), EC 3.1.3.5
   AMP + H2O -> Adenosine + Phosphate  (cytosol)
   Genes: ECOK1_3123

109. Adenosine deaminase, EC 3.5.4.4
   H2O + Adenosine + H+ -> Ammonium + Inosine  (cytosol)
   Genes: ECOK1_1741

110. adenosine kinase, EC 2.7.1.20, 2.7.1.74
   ATP + Adenosine -> AMP + ADP + H+  (cytosol)
   Genes: ECOK1_0456

111. 5'-nucleotidase (AMP), EC 3.1.3.5
   AMP + H2O -> Adenosine + Phosphate  (periplasm)
   Genes: ECOK1_0462 or ECOK1_4556

112. 5'-nucleotidase (dGMP), EC 3.1.3.5, 3.1.3.89
   H2O + dGMP -> Phosphate + Deoxyguanosine  (periplasm)
   Genes: ECOK1_0462 or ECOK1_4556

113. 5'-nucleotidase (GMP), EC 3.1.3.5
   H2O + GMP -> Guanosine + Phosphate  (periplasm)
   Genes: ECOK1_0462 or ECOK1_4556

114. nucleoside-triphosphatase (ATP), EC 3.6.1.15, 3.6.1.3, 3.6.1.5
   ATP + H2O -> ADP + H+ + Phosphate  (cytosol)
   Genes: ECOK1_4675

115. nucleoside-triphosphatase (GTP), EC 3.6.1.15, 3.6.1.5, 3.6.5.1
   GTP + H2O -> GDP + H+ + Phosphate  (cytosol)
   Genes: ECOK1_4675

116. nucleoside-triphosphatase (GTP) (periplasm), EC 3.6.1.15, 3.6.1.5, 3.6.5.1
   H2O + GTP -> GDP + H+ + Phosphate  (periplasm)
   Genes: ECOK1_1042

117. Nucleoside triphosphate pyrophosphorylase (gtp), EC 3.6.1.-, 3.6.1.8, 3.6.1.9
   H2O + GTP -> GMP + H+ + Diphosphate  (cytosol)
   Genes: ECOK1_0100 or ECOK1_3155

118. Nucleoside triphosphate pyrophosphorylase (atp), EC 3.6.1.8, 3.6.1.9
   ATP + H2O -> AMP + H+ + Diphosphate  (cytosol)
   Genes: ECOK1_3155

119. Nucleoside triphosphate tripolyhydrolase
   H2O + GTP -> Inorganic triphosphate + Guanosine  (cytosol)
   Genes: ECOK1_0163

120. ribonucleoside-diphosphate reductase (ADP), EC 1.17.4.1
   ADP + Reduced thioredoxin -> H2O + Oxidized thioredoxin + dADP  (cytosol)
   Genes: ((ECOK1_2469 and ECOK1_2470) and ECOK1_2926) or ((ECOK1_2469 and ECOK1_2470) and ECOK1_4226)

121. deoxyadenylate kinase, EC 2.7.4.11, 2.7.4.13, 2.7.4.3
   ATP + dAMP <-> ADP + dADP  (cytosol)
   Genes: ECOK1_0456

122. nucleoside-diphosphate kinase (ATP:dADP), EC 2.7.4.6
   ATP + dADP <-> ADP + dATP  (cytosol)
   Genes: ECOK1_0456 or ECOK1_2866

123. dATP amine hydrolysis (spontaneous)
   dATP + H+ + H2O -> dITP + Ammonium  (cytosol)
   Genes: none (spontaneous)

124. nucleoside-triphosphatase (dITP)
   dITP + H2O -> dIDP + H+ + Phosphate  (cytosol)
   Genes: ECOK1_4964

125. Nucleoside triphosphate pyrophosphorylase (ditp), EC 3.6.1.-, 3.6.1.66
   H2O + dITP -> dIMP + H+ + Diphosphate  (cytosol)
   Genes: ECOK1_3342

126. 5'-nucleotidase (dIMP)
   H2O + dIMP -> Deoxyinosine + Phosphate  (cytosol)
   Genes: ECOK1_2524 or ECOK1_3123

127. Nucleoside triphosphate pyrophosphorylase (datp), EC 3.6.1.19, 3.6.1.9
   H2O + dATP -> dAMP + H+ + Diphosphate  (cytosol)
   Genes: ECOK1_3155 or ECOK1_1984

128. 5'-nucleotidase (dAMP), EC 3.1.3.5, 3.1.3.89
   H2O + dAMP -> Deoxyadenosine + Phosphate  (cytosol)
   Genes: ECOK1_2524 or ECOK1_3123

129. Deoxyadenosine deaminase, EC 3.5.4.4
   H2O + H+ + Deoxyadenosine -> Deoxyinosine + Ammonium  (cytosol)
   Genes: ECOK1_1741

130. ribonucleoside-diphosphate reductase (ADP) (glutaredoxin)
   ADP + glutaredoxin (reduced) -> H2O + glutaredoxin (oxidized) + dADP  (cytosol)
   Genes: (ECOK1_1172 and (ECOK1_3043 and ECOK1_3044)) or (ECOK1_4054 and (ECOK1_3043 and ECOK1_3044)) or (ECOK1_1773 and (ECOK1_3043 and ECOK1_3044)) or (ECOK1_0851 and (ECOK1_3043 and ECOK1_3044))

131. ribonucleoside-diphosphate reductase (GDP), EC 1.17.4.1
   GDP + Reduced thioredoxin -> dGDP + Oxidized thioredoxin + H2O  (cytosol)
   Genes: ((ECOK1_2469 and ECOK1_2470) and ECOK1_4226) or ((ECOK1_2469 and ECOK1_2470) and ECOK1_2926)

132. deoxyguanylate kinase (dGMP:ATP), EC 2.7.4.12, 2.7.4.13, 2.7.4.8
   ATP + dGMP <-> dGDP + ADP  (cytosol)
   Genes: ECOK1_4090

133. nucleoside-diphosphate kinase (ATP:dGDP), EC 2.7.4.6
   ATP + dGDP <-> ADP + dGTP  (cytosol)
   Genes: ECOK1_0456 or ECOK1_2866

134. Nucleoside triphosphate pyrophosphorylase (dgtp), EC 3.6.1.-, 3.6.1.19, 3.6.1.9
   dGTP + H2O -> Diphosphate + dGMP + H+  (cytosol)
   Genes: ECOK1_0100 or ECOK1_3155

135. 5'-nucleotidase (dGMP), EC 3.1.3.5, 3.1.3.89
   H2O + dGMP -> Deoxyguanosine + Phosphate  (cytosol)
   Genes: ECOK1_2524 or ECOK1_3123

136. Nucleoside triphosphate tripolyhydrolase, EC 3.1.5.1
   H2O + dGTP -> Inorganic triphosphate + Deoxyguanosine  (cytosol)
   Genes: ECOK1_0163

137. ribonucleoside-diphosphate reductase (GDP) (glutaredoxin)
   glutaredoxin (reduced) + GDP -> dGDP + glutaredoxin (oxidized) + H2O  (cytosol)
   Genes: (ECOK1_0851 and (ECOK1_3043 and ECOK1_3044)) or (ECOK1_4054 and (ECOK1_3043 and ECOK1_3044)) or (ECOK1_1172 and (ECOK1_3043 and ECOK1_3044)) or (ECOK1_1773 and (ECOK1_3043 and ECOK1_3044))

138. ribonucleoside-diphosphate reductase (UDP), EC 1.17.4.1
   Reduced thioredoxin + UDP -> dUDP + Oxidized thioredoxin + H2O  (cytosol)
   Genes: ((ECOK1_2469 and ECOK1_2470) and ECOK1_4226) or ((ECOK1_2469 and ECOK1_2470) and ECOK1_2926)

139. ribonucleoside-diphosphate reductase (UDP) (glutaredoxin)
   glutaredoxin (reduced) + UDP -> H2O + glutaredoxin (oxidized) + dUDP  (cytosol)
   Genes: (ECOK1_0851 and (ECOK1_3043 and ECOK1_3044)) or (ECOK1_1172 and (ECOK1_3043 and ECOK1_3044)) or (ECOK1_4054 and (ECOK1_3043 and ECOK1_3044)) or (ECOK1_1773 and (ECOK1_3043 and ECOK1_3044))

140. ribonucleoside-triphosphate reductase (ATP) (flavodoxin)
   ATP + 2 Flavodoxin reduced + 2 H+ -> H2O + dATP + 2 flavodoxin semi oxidized  (cytosol)
   Genes: (ECOK1_0695 and ECOK1_4392 and ECOK1_4754 and ECOK1_4753) or (ECOK1_3282 and ECOK1_4392 and ECOK1_4754 and ECOK1_4753) or (ECOK1_0695 and ECOK1_4754) or (ECOK1_3282 and ECOK1_4754)

141. ribonucleoside-triphosphate reductase (GTP) (flavodoxin)
   2 Flavodoxin reduced + 2 H+ + GTP -> H2O + dGTP + 2 flavodoxin semi oxidized  (cytosol)
   Genes: (ECOK1_0695 and ECOK1_4392 and ECOK1_4754 and ECOK1_4753) or (ECOK1_3282 and ECOK1_4392 and ECOK1_4754 and ECOK1_4753) or (ECOK1_0695 and ECOK1_4754) or (ECOK1_3282 and ECOK1_4754)

Subsystem: Nucleotide Salvage Pathway